One subsystem of SRR9220353.asm1 (Gibbons-Lab/2021_microbiome_course_data), a genome-scale metabolic model of an organism or community that the file does not name: 5 reactions and 16 genes.
The model file names no subsystems; reactions are grouped by the subsystem or pathway that their identifiers have in BiGG, VMH, KEGG or MetaCyc, so a group may be only a fragment of its pathway.

reaction | equation | compartment | EC | gene rule | PMID
Menaquinol oxidase  71 protons | 2 H+ [cytosol] + Menaquinol 7 [cytosol] + 0.5 O2 [cytosol] → H2O [cytosol] + 2 H+ [extracellular space] + Menaquinone 7 [cytosol] | several | - | (k141_111_575 and k141_111_865) or (k141_146_72 and k141_146_73) or (k141_111_575 and k141_111_712 and k141_111_713 and k141_111_865) | -
Menauinol oxidase  72 protons | 4 H+ [cytosol] + Menaquinol 7 [cytosol] + 0.5 O2 [cytosol] → H2O [cytosol] + 4 H+ [extracellular space] + Menaquinone 7 [cytosol] | several | - | k141_146_71 and k141_146_72 and k141_146_73 | -
FMN reductase  NADPH dependent | FMN C17H19N4O9P + H+ + NADPH → Flavin mononucleotide reduced C17H21N4O9P + NADP+ | cytosol | - | k141_111_755 | -
Heme O synthase | Farnesyl diphosphate + H2O + Protoheme → Heme O C49H56FeN4O5 + Diphosphate | cytosol | 2.5.1.- | k141_146_75 | -
Nitrate reductase | 2 H+ [cytosol] + Menaquinol 7 [cytosol] + Nitrate [cytosol] → H2O [cytosol] + 2 H+ [extracellular space] + Menaquinone 7 [cytosol] + Nitrite [cytosol] | several | - | k141_69_156 or (k141_153_6 and k141_69_156) or (k141_111_19 and k141_111_270 and k141_111_273) or (k141_111_271 and k141_111_272 and k141_111_273) | -

Subsystem: Membrane bioenergetics